KBase model GCF_000025205.1: Alternate Carbon Metabolism
Organism: Gardnerella vaginalis 409-05
6 reactions and 3 genes.
The model file names no subsystems; reactions are grouped by the subsystem or pathway that their identifiers have in BiGG, VMH, KEGG or MetaCyc, so a group may be only a fragment of its pathway.

1. UDP-N-acetyl-D-glucosamine pyrophosphohydrolase (periplasm), EC 3.6.1.45
   2 H+ + UMP + N-Acetyl-D-glucosamine1-phosphate -> H2O + UDP-N-acetylglucosamine  (cytosol)

2. Maltodextrin glucosidase (maltopentaose)
   H2O + Maltopentaose <-> D-Glucose + Maltotetraose  (cytosol)
   Genes: HMPREF0424_RS06485

3. Maltodextrin glucosidase (maltohexaose)
   H2O + Maltohexaose <-> D-Glucose + Maltopentaose  (cytosol)
   Genes: HMPREF0424_RS06485

4. Maltodextrin glucosidase (maltotetraose)
   H2O + Maltotetraose <-> D-Glucose + Amylotriose  (cytosol)
   Genes: HMPREF0424_RS06485

5. Maltodextrin glucosidase (maltoheptaose)
   H2O + Maltoheptaose <-> D-Glucose + Maltohexaose  (cytosol)
   Genes: HMPREF0424_RS06485

6. Amylomaltase (maltohexaose), EC 2.4.1.25
   Maltose + Maltohexaose <-> D-Glucose + Maltoheptaose  (cytosol)
   Genes: HMPREF0424_RS01235 and HMPREF0424_RS06320

Genes: HMPREF0424_RS06485, HMPREF0424_RS01235, HMPREF0424_RS06320